Glutathione metabolism in Salmonella enterica subsp enterica serovar Newport str CVM 35188
Subsystem of AGORA2 Salmonella enterica subsp enterica serovar Newport str CVM 35188, a genome-scale metabolic model of Salmonella enterica subsp enterica serovar Newport str CVM 35188, version 2.01. It holds 13 reactions and 23 genes.

reaction | equation | compartment | EC | gene rule | PMID
AMPTASECG: Alanyl Aminopeptidase (Cys-Gly) | L-cysteinylglycine + H2O => L-cysteine + Glycine | cytosol | 3.4.11.1, 3.4.11.2, 3.4.11.23, 3.4.13.-, 3.4.13.18 | (WP_001018214.1 or SEEN188_RS33135) or SEEN188_RS27430 or SEEN188_RS29805 or SEEN188_RS40090 or SEEN188_RS31195 or SEEN188_RS31145 or (SEEN188_RS27640 or SEEN188_RS31195) | -
GLUCYS: Gamma-Glutamylcysteine Synthetase | ATP + L-cysteine + L-glutamate => ADP + gamma-L-Glutamyl-L-cysteine + H+ + phosphate | cytosol | 6.3.2.2 | WP_000611821.1 or SEEN188_RS33540 or WP_001196918.1 | -
GTHS: Glutathione Synthetase | ATP + gamma-L-Glutamyl-L-cysteine + Glycine => ADP + Reduced glutathione + H+ + phosphate | cytosol | 6.3.2.3 | SEEN188_RS26035 or WP_000593248.1 | -
GOR: Glutathione: 15-HPETE oxidoreductase | 15(S)-HPETE(1-) + 2 Reduced glutathione <=> Oxidized glutathione + H2O + (15S)-15-Hydroxy-5,8,11-cis-13-trans-eicosatetraenoate | cytosol | - | SEEN188_RS35670 or WP_001181565.1 | -
GTHRD: glutathione disulfide reductase | 2 Reduced glutathione + NADP+ <=> Oxidized glutathione + H+ + NADPH | cytosol | 1.8.1.7 | SEEN188_RS44305 | -
GTHP: Glutathione Peroxidase | 2 Reduced glutathione + Hydrogen peroxide => Oxidized glutathione + 2 H2O | cytosol | 1.11.1.9 | (SEEN188_RS35670 or WP_001181565.1) or (SEEN188_RS35670 or WP_001181565.1) | -
PGCGGCT: Glutathione:poly(4-glutamyl-cysteinyl)glycine 4-glutamylcysteinyltransferase | (gamma-Glutamylcysteine)n-glycine + Reduced glutathione <=> [Glu(-Cys)]n+1-Gly + Glycine | cytosol | - | WP_000805108.1 | -
r0568: (5-L-Glutamyl)-L-Amino-Acid 5-Glutamyltransferase (Cyclizing) | gamma-L-Glutamyl-L-cysteine => 5-oxoprolinate + L-cysteine | cytosol | 2.3.2.4 | WP_001219167.1 | -
OPAHir: 5-Oxoproline Amidohydrolase (ATP-Hydrolysing) (Ir) | 5-oxoprolinate + ATP + 2 H2O => ADP + L-glutamate + H+ + phosphate | cytosol | 3.5.2.9 | SEEN188_RS26120 or WP_000105550.1 | -
5GLUP5T1: (5-Glutamyl)-peptide:amino-acid 5-glutamyltransferase | L-3-Cyanoalanine + L-glutamate + H+ <=> gamma-Glutamyl-beta-cyanoalanine + H2O | cytosol | 2.3.2.2 | SEEN188_RS44085 | -
5GLUP5T2: (5-Glutamyl)-peptide:amino-acid 5-glutamyltransferase | L-3-Cyanoalanine + L-glutamate + 2 H+ => gamma-Glutamyl-3-aminopropiononitrile + CO2 + H2O | cytosol | 2.3.2.2 | SEEN188_RS44085 | -
GGTA: Gamma-glutamyltransferase | L-cysteinylglycine + L-glutamate => Reduced glutathione + H2O | cytosol | 2.3.2.2 | SEEN188_RS44085 | -
TPTHOR: trypanothione:hydroperoxide oxidoreductase | N1,N8-Bis(glutathionyl)spermidine + Hydroperoxide <=> H2O + ROH + Trypanothione disulfide | cytosol | - | WP_000152297.1 or WP_001068686.1 | -